EX_rib__D_e8.33-EX_cytd_e15.0Context_Model (extrevaro/e-merlin): Murein Biosynthesis
Organism: Escherichia coli str. K-12 substr. MG1655
12 reactions and 10 genes.
The model file names no subsystems; reactions are grouped by the subsystem or pathway that their identifiers have in BiGG, VMH, KEGG or MetaCyc, so a group may be only a fragment of its pathway.

1. Murein D,D-carboxypeptidase (murein5p3p) (periplasm) (MDDCP5pp), EC 3.4.16.4
   H2O + Two linked disacharide pentapeptide and tripeptide murein units (uncrosslinked, middle of chain) -> D-Alanine + Two linked disacharide tetrapeptide and tripeptide murein units (uncrosslinked, middle of chain)  (periplasm)
   Genes: dacA or dacC or dacD or dacB

2. Murein polymerizing transglycosylase (MPTG)
   2 Undecaprenyl-diphospho-N-acetylmuramoyl-(N-acetylglucosamine)-L-ala-D-glu-meso-2,6-diaminopimeloyl-D-ala-D-ala [cytosol] -> 2 H+ [cytosol] + Two linked disacharide pentapeptide murein units (uncrosslinked, middle of chain) [periplasm] + 2 Undecaprenyl diphosphate [cytosol]
   Genes: (mrcB and murJ) or (murJ and pbpC) or (murJ and mrcA)

3. Murein crosslinking transpeptidase 1A:(A2pm->D-ala) (periplasm) (MCTP1App)
   Two linked disacharide pentapeptide murein units (uncrosslinked, middle of chain) -> D-Alanine + Two disacharide linked murein units, pentapeptide crosslinked tetrapeptide (A2pm->D-ala) (middle of chain)  (periplasm)
   Genes: ftsI or mrcB or mrdA or mrcA

4. Murein D,D-carboxypeptidase (murein5px4p) (periplasm) (MDDCP1pp), EC 3.4.16.4
   H2O + Two disacharide linked murein units, pentapeptide crosslinked tetrapeptide (A2pm->D-ala) (middle of chain) -> D-Alanine + Two disacharide linked murein units, tetrapeptide corsslinked tetrapeptide (A2pm->D-ala) (middle of chain)  (periplasm)
   Genes: dacA or dacC or dacD or dacB

5. Murein L,D-carboxypeptidase (murein5px4p) (periplasm) (MLDCP1App), EC 3.4.17.13
   H2O + Two disacharide linked murein units, pentapeptide crosslinked tetrapeptide (A2pm->D-ala) (middle of chain) -> D-Alanyl-D-alanine + Two disacharide linked murein units, tripeptide crosslinked tetrapeptide (A2pm->D-ala) (middle of chain)  (periplasm)

6. Murein crosslinking transpeptidase 1B:(A2pm->A2pm) (periplasm) (MCTP1Bpp)
   Two linked disacharide pentapeptide murein units (uncrosslinked, middle of chain) -> D-Alanyl-D-alanine + Two disacharide linked murein units, pentapeptide corsslinked tripeptide (A2pm->A2pm) (middle of chain)  (periplasm)
   Genes: mrcB or mrcA

7. Murein L,D-carboxypeptidase (murein5px3p) (periplasm) (MLDCP3App), EC 3.4.17.13
   H2O + Two disacharide linked murein units, pentapeptide corsslinked tripeptide (A2pm->A2pm) (middle of chain) -> D-Alanyl-D-alanine + Two disacharide linked murein units, tripeptide crosslinked tripeptide (A2pm->A2pm) (middle of chain)  (periplasm)

8. Murein D,D-carboxypeptidase (murein5p5p) (periplasm) (MDDCP3pp), EC 3.4.16.4
   H2O + Two linked disacharide pentapeptide murein units (uncrosslinked, middle of chain) -> D-Alanine + Two linked disacharide pentapeptide and tetrapeptide murein units (uncrosslinked, middle of chain)  (periplasm)
   Genes: dacA or dacC or dacD or dacB

9. Murein D,D-carboxypeptidase (murein5p4p) (periplasm) (MDDCP4pp), EC 3.4.16.4
   H2O + Two linked disacharide pentapeptide and tetrapeptide murein units (uncrosslinked, middle of chain) -> D-Alanine + Two linked disacharide tetrapeptide murein units (uncrosslinked, middle of chain)  (periplasm)
   Genes: dacA or dacC or dacD or dacB

10. Murein polymerizing transglycosylase 2 (three linked units) (MPTG2)
   Two linked disacharide pentapeptide murein units (uncrosslinked, middle of chain) [periplasm] + Undecaprenyl-diphospho-N-acetylmuramoyl-(N-acetylglucosamine)-L-ala-D-glu-meso-2,6-diaminopimeloyl-D-ala-D-ala [cytosol] -> H+ [cytosol] + Three linked disacharide pentapeptide murein units (uncrosslinked, middle of chain) [periplasm] + Undecaprenyl diphosphate [cytosol]
   Genes: (mrcB and murJ) or (murJ and pbpC) or (murJ and mrcA)

11. Murein crosslinking transpeptidase 1A:(A2pm->D-ala) (periplasm) (MCTP2App)
   Three linked disacharide pentapeptide murein units (uncrosslinked, middle of chain) -> 2 D-Alanine + Three disacharide linked murein units (pentapeptide crosslinked tetrapeptide (A2pm->D-ala) tetrapeptide corsslinked tetrapeptide (A2pm->D-ala)) (middle of chain)  (periplasm)
   Genes: ftsI or mrcB or mrdA or mrcA

12. Murein D,D-carboxypeptidase (murein5px4px4p) (periplasm) (MDDCP2pp), EC 3.4.16.4
   H2O + Three disacharide linked murein units (pentapeptide crosslinked tetrapeptide (A2pm->D-ala) tetrapeptide corsslinked tetrapeptide (A2pm->D-ala)) (middle of chain) -> D-Alanine + Three disacharide linked murein units (tetrapeptide crosslinked tetrapeptide (A2pm->D-ala) & tetrapeptide corsslinked tetrapeptide (A2pm->D-ala)) (middle of chain)  (periplasm)
   Genes: dacA or dacC or dacD or dacB

Genes: ftsI, mrcB, mrdA, mrcA, dacA, dacC, dacD, dacB, murJ, pbpC